Fatty acid metabolism - Thermoclostridium stercorarium subsp. stercorarium DSM 8532
KEGG pathway css01212
Organism: Thermoclostridium stercorarium subsp. stercorarium DSM 8532 (Prokaryotes > Bacteria > Clostridia > Thermoclostridium)
Genes are placed on KEGG's reference pathway by orthology. The organism may not use every step.
Class: Pathway map

## Fatty acid biosynthesis, elongation (module M00083, complete in this genome)
(1) Acetyl-[acyl-carrier protein] + Malonyl-[acyl-carrier protein] => Acetoacetyl-[acp]. Acetyl-[acyl-carrier protein] + Malonyl-[acyl-carrier protein] <=> Acetoacetyl-[acp] + CO2 + Acyl-carrier protein (R04355, EC 2.3.1.179). Catalysed by 3-oxoacyl-[acyl-carrier-protein] synthase II: fabF (Cst_c11570).
(2) Acetoacetyl-[acp] => (3R)-3-Hydroxybutanoyl-[acyl-carrier protein]. (3R)-3-Hydroxybutanoyl-[acyl-carrier protein] + NADP+ <=> Acetoacetyl-[acp] + NADPH + H+ (R04533, EC 1.1.1.100). Catalysed by 3-oxoacyl-[acyl-carrier protein] reductase: fabG1 (Cst_c00430), fabG2 (Cst_c11550).
(3) (3R)-3-Hydroxybutanoyl-[acyl-carrier protein] => But-2-enoyl-[acyl-carrier protein]. (3R)-3-Hydroxybutanoyl-[acyl-carrier protein] <=> But-2-enoyl-[acyl-carrier protein] + H2O (R04428, EC 4.2.1.59). Catalysed by 3-hydroxyacyl-[acyl-carrier-protein] dehydratase: fabZ (Cst_c23780).
(4) But-2-enoyl-[acyl-carrier protein] => Butyryl-[acp]. Butyryl-[acp] + NAD+ <=> But-2-enoyl-[acyl-carrier protein] + NADH + H+ (R04429, EC 1.3.1.9). Catalysed by enoyl-[acyl-carrier protein] reductase I: fabI (Cst_c09350). Alternatively: Butyryl-[acp] + NADP+ <=> But-2-enoyl-[acyl-carrier protein] + NADPH + H+ (R04430, EC 1.3.1.10). Catalysed by enoyl-[acyl-carrier protein] reductase I: fabI.
(5) Butyryl-[acp] + Malonyl-[acyl-carrier protein] => 3-Oxohexanoyl-[acp]. Butyryl-[acp] + Malonyl-[acyl-carrier protein] <=> 3-Oxohexanoyl-[acp] + CO2 + Acyl-carrier protein (R04952, EC 2.3.1.179). Catalysed by 3-oxoacyl-[acyl-carrier-protein] synthase II: fabF.
(6) 3-Oxohexanoyl-[acp] => (3R)-3-Hydroxyhexanoyl-[acyl-carrier protein]. (3R)-3-Hydroxyhexanoyl-[acyl-carrier protein] + NADP+ <=> 3-Oxohexanoyl-[acp] + NADPH + H+ (R04953, EC 1.1.1.100). Catalysed by 3-oxoacyl-[acyl-carrier protein] reductase: fabG1, fabG2.
(7) (3R)-3-Hydroxyhexanoyl-[acyl-carrier protein] => trans-Hex-2-enoyl-[acp]. (3R)-3-Hydroxyhexanoyl-[acyl-carrier protein] <=> trans-Hex-2-enoyl-[acp] + H2O (R04954, EC 4.2.1.59). Catalysed by 3-hydroxyacyl-[acyl-carrier-protein] dehydratase: fabZ.
(8) trans-Hex-2-enoyl-[acp] => Hexanoyl-[acp]. Hexanoyl-[acp] + NAD+ <=> trans-Hex-2-enoyl-[acp] + NADH + H+ (R04955, EC 1.3.1.9). Catalysed by enoyl-[acyl-carrier protein] reductase I: fabI. Alternatively: Hexanoyl-[acp] + NADP+ <=> trans-Hex-2-enoyl-[acp] + NADPH + H+ (R04956, EC 1.3.1.10). Catalysed by enoyl-[acyl-carrier protein] reductase I: fabI.
(9) Hexanoyl-[acp] + Malonyl-[acyl-carrier protein] => 3-Oxooctanoyl-[acp]. Hexanoyl-[acp] + Malonyl-[acyl-carrier protein] <=> 3-Oxooctanoyl-[acp] + CO2 + Acyl-carrier protein (R04957, EC 2.3.1.179). Catalysed by 3-oxoacyl-[acyl-carrier-protein] synthase II: fabF.
(10) 3-Oxooctanoyl-[acp] => (3R)-3-Hydroxyoctanoyl-[acyl-carrier protein]. (3R)-3-Hydroxyoctanoyl-[acyl-carrier protein] + NADP+ <=> 3-Oxooctanoyl-[acp] + NADPH + H+ (R04536, EC 1.1.1.100). Catalysed by 3-oxoacyl-[acyl-carrier protein] reductase: fabG1, fabG2.
(11) (3R)-3-Hydroxyoctanoyl-[acyl-carrier protein] => trans-Oct-2-enoyl-[acp]. (3R)-3-Hydroxyoctanoyl-[acyl-carrier protein] <=> trans-Oct-2-enoyl-[acp] + H2O (R04537, EC 4.2.1.59). Catalysed by 3-hydroxyacyl-[acyl-carrier-protein] dehydratase: fabZ.
(12) trans-Oct-2-enoyl-[acp] => Octanoyl-[acp]. Octanoyl-[acp] + NAD+ <=> trans-Oct-2-enoyl-[acp] + NADH + H+ (R04958, EC 1.3.1.9). Catalysed by enoyl-[acyl-carrier protein] reductase I: fabI. Alternatively: Octanoyl-[acp] + NADP+ <=> trans-Oct-2-enoyl-[acp] + NADPH + H+ (R04959, EC 1.3.1.10). Catalysed by enoyl-[acyl-carrier protein] reductase I: fabI.
(13) Octanoyl-[acp] + Malonyl-[acyl-carrier protein] => 3-Oxodecanoyl-[acp]. Octanoyl-[acp] + Malonyl-[acyl-carrier protein] <=> 3-Oxodecanoyl-[acp] + CO2 + Acyl-carrier protein (R04960, EC 2.3.1.179). Catalysed by 3-oxoacyl-[acyl-carrier-protein] synthase II: fabF.
(14) 3-Oxodecanoyl-[acp] => (3R)-3-Hydroxydecanoyl-[acyl-carrier protein]. (3R)-3-Hydroxydecanoyl-[acyl-carrier protein] + NADP+ <=> 3-Oxodecanoyl-[acp] + NADPH (R04534, EC 1.1.1.100). Catalysed by 3-oxoacyl-[acyl-carrier protein] reductase: fabG1, fabG2.
(15) (3R)-3-Hydroxydecanoyl-[acyl-carrier protein] => trans-Dec-2-enoyl-[acp]. (3R)-3-Hydroxydecanoyl-[acyl-carrier protein] <=> trans-Dec-2-enoyl-[acp] + H2O (R04535, EC 4.2.1.59). Catalysed by 3-hydroxyacyl-[acyl-carrier-protein] dehydratase: fabZ.
(16) trans-Dec-2-enoyl-[acp] => Decanoyl-[acp]. Decanoyl-[acp] + NAD+ <=> trans-Dec-2-enoyl-[acp] + NADH + H+ (R04961, EC 1.3.1.9). Catalysed by enoyl-[acyl-carrier protein] reductase I: fabI. Alternatively: Decanoyl-[acp] + NADP+ <=> trans-Dec-2-enoyl-[acp] + NADPH + H+ (R04962, EC 1.3.1.10). Catalysed by enoyl-[acyl-carrier protein] reductase I: fabI.
(17) Decanoyl-[acp] + Malonyl-[acyl-carrier protein] => 3-Oxododecanoyl-[acp]. Decanoyl-[acp] + Malonyl-[acyl-carrier protein] <=> 3-Oxododecanoyl-[acp] + CO2 + Acyl-carrier protein (R04963, EC 2.3.1.179). Catalysed by 3-oxoacyl-[acyl-carrier-protein] synthase II: fabF.
(18) 3-Oxododecanoyl-[acp] => (3R)-3-Hydroxydodecanoyl-[acyl-carrier protein]. (3R)-3-Hydroxydodecanoyl-[acyl-carrier protein] + NADP+ <=> 3-Oxododecanoyl-[acp] + NADPH + H+ (R04964, EC 1.1.1.100). Catalysed by 3-oxoacyl-[acyl-carrier protein] reductase: fabG1, fabG2.
(19) (3R)-3-Hydroxydodecanoyl-[acyl-carrier protein] => trans-Dodec-2-enoyl-[acp]. (3R)-3-Hydroxydodecanoyl-[acyl-carrier protein] <=> trans-Dodec-2-enoyl-[acp] + H2O (R04965, EC 4.2.1.59). Catalysed by 3-hydroxyacyl-[acyl-carrier-protein] dehydratase: fabZ.
(20) trans-Dodec-2-enoyl-[acp] => Dodecanoyl-[acyl-carrier protein]. Dodecanoyl-[acyl-carrier protein] + NAD+ <=> trans-Dodec-2-enoyl-[acp] + NADH + H+ (R04724, EC 1.3.1.9). Catalysed by enoyl-[acyl-carrier protein] reductase I: fabI. Alternatively: Dodecanoyl-[acyl-carrier protein] + NADP+ <=> trans-Dodec-2-enoyl-[acp] + NADPH + H+ (R04725, EC 1.3.1.10). Catalysed by enoyl-[acyl-carrier protein] reductase I: fabI.
(21) Dodecanoyl-[acyl-carrier protein] + Malonyl-[acyl-carrier protein] => 3-Oxotetradecanoyl-[acp]. Dodecanoyl-[acyl-carrier protein] + Malonyl-[acyl-carrier protein] <=> 3-Oxotetradecanoyl-[acp] + CO2 + Acyl-carrier protein (R04726, EC 2.3.1.179). Catalysed by 3-oxoacyl-[acyl-carrier-protein] synthase II: fabF.
(22) 3-Oxotetradecanoyl-[acp] => (3R)-3-Hydroxytetradecanoyl-[acyl-carrier protein]. (3R)-3-Hydroxytetradecanoyl-[acyl-carrier protein] + NADP+ <=> 3-Oxotetradecanoyl-[acp] + NADPH + H+ (R04566, EC 1.1.1.100). Catalysed by 3-oxoacyl-[acyl-carrier protein] reductase: fabG1, fabG2.
(23) (3R)-3-Hydroxytetradecanoyl-[acyl-carrier protein] => trans-Tetradec-2-enoyl-[acp]. (3R)-3-Hydroxytetradecanoyl-[acyl-carrier protein] <=> trans-Tetradec-2-enoyl-[acp] + H2O (R04568, EC 4.2.1.59). Catalysed by 3-hydroxyacyl-[acyl-carrier-protein] dehydratase: fabZ.
(24) trans-Tetradec-2-enoyl-[acp] => Tetradecanoyl-[acp]. Tetradecanoyl-[acp] + NAD+ <=> trans-Tetradec-2-enoyl-[acp] + NADH + H+ (R04966, EC 1.3.1.9). Catalysed by enoyl-[acyl-carrier protein] reductase I: fabI. Alternatively: Tetradecanoyl-[acp] + NADP+ <=> trans-Tetradec-2-enoyl-[acp] + NADPH + H+ (R04967, EC 1.3.1.10). Catalysed by enoyl-[acyl-carrier protein] reductase I: fabI.
(25) Tetradecanoyl-[acp] + Malonyl-[acyl-carrier protein] => 3-Oxohexadecanoyl-[acp]. Tetradecanoyl-[acp] + Malonyl-[acyl-carrier protein] <=> 3-Oxohexadecanoyl-[acp] + CO2 + Acyl-carrier protein (R04968, EC 2.3.1.179). Catalysed by 3-oxoacyl-[acyl-carrier-protein] synthase II: fabF.
(26) 3-Oxohexadecanoyl-[acp] => (3R)-3-Hydroxypalmitoyl-[acyl-carrier protein]. (3R)-3-Hydroxypalmitoyl-[acyl-carrier protein] + NADP+ <=> 3-Oxohexadecanoyl-[acp] + NADPH + H+ (R04543, EC 1.1.1.100). Catalysed by 3-oxoacyl-[acyl-carrier protein] reductase: fabG1, fabG2.
(27) (3R)-3-Hydroxypalmitoyl-[acyl-carrier protein] => trans-Hexadec-2-enoyl-[acp]. (3R)-3-Hydroxypalmitoyl-[acyl-carrier protein] <=> trans-Hexadec-2-enoyl-[acp] + H2O (R04544, EC 4.2.1.59). Catalysed by 3-hydroxyacyl-[acyl-carrier-protein] dehydratase: fabZ.
(28) trans-Hexadec-2-enoyl-[acp] => Hexadecanoyl-[acp]. Hexadecanoyl-[acp] + NAD+ <=> trans-Hexadec-2-enoyl-[acp] + NADH + H+ (R04969, EC 1.3.1.9). Catalysed by enoyl-[acyl-carrier protein] reductase I: fabI. Alternatively: Hexadecanoyl-[acp] + NADP+ <=> trans-Hexadec-2-enoyl-[acp] + NADPH + H+ (R04970, EC 1.3.1.10). Catalysed by enoyl-[acyl-carrier protein] reductase I: fabI.

## Fatty acid biosynthesis, initiation (module M00082, partly present)
(1) Acetyl-CoA => Malonyl-CoA. Reaction R00742. No gene is listed for this step.
(2) Malonyl-CoA => Malonyl-[acyl-carrier protein]. Malonyl-CoA + Acyl-carrier protein <=> CoA + Malonyl-[acyl-carrier protein] (R01626, EC 2.3.1.39). Catalysed by [acyl-carrier-protein] S-malonyltransferase: fabD3 (Cst_c11540).
(3) From the substrate of step 1: Acetyl-CoA => Acetyl-[acyl-carrier protein]. Reaction R01624. No gene is listed for this step.
(4) Acetyl-[acyl-carrier protein] + Malonyl-[acyl-carrier protein] => Acetoacetyl-[acp]. Reaction R04355 (fabF), as in step 1 of module M00083.
* Alternative to steps 3-4: Acetyl-CoA + Malonyl-[acyl-carrier protein] => Acetoacetyl-[acp]. Acetyl-CoA + Malonyl-[acyl-carrier protein] <=> Acetoacetyl-[acp] + CoA + CO2 (R10707, EC 2.3.1.180). Catalysed by 3-oxoacyl-[acyl-carrier-protein] synthase III: fabH (Cst_c11530).

## Further reactions
* Hexadecanoic acid => Palmitoyl-CoA. ATP + Hexadecanoic acid + CoA <=> AMP + Palmitoyl-CoA + Diphosphate (R01280, EC 6.2.1.3). Catalysed by long-chain-fatty-acid---CoA ligase: fadD1 (Cst_c06290), fadD2 (Cst_c10700), lcfB (Cst_c16740).
* Hexadecanoyl-[acp] => 3-Oxostearoyl-[acp]. Hexadecanoyl-[acp] + Malonyl-[acyl-carrier protein] <=> 3-Oxostearoyl-[acp] + Acyl-carrier protein + CO2 (R07762, EC 2.3.1.179). Catalysed by 3-oxoacyl-[acyl-carrier-protein] synthase II: fabF.
* 3-Oxostearoyl-[acp] => (3R)-3-Hydroxyoctadecanoyl-[acyl-carrier protein]. 3-Oxostearoyl-[acp] + NADPH + H+ <=> (3R)-3-Hydroxyoctadecanoyl-[acyl-carrier protein] + NADP+ (R07763, EC 1.1.1.100). Catalysed by 3-oxoacyl-[acyl-carrier protein] reductase: fabG1, fabG2.
* (3R)-3-Hydroxyoctadecanoyl-[acyl-carrier protein] => (2E)-Octadecenoyl-[acp]. (3R)-3-Hydroxyoctadecanoyl-[acyl-carrier protein] <=> (2E)-Octadecenoyl-[acp] + H2O (R07764, EC 2.3.1.-, 4.2.1.-). Catalysed by 3-hydroxyacyl-[acyl-carrier-protein] dehydratase: fabZ.
* (2E)-Octadecenoyl-[acp] => Octadecanoyl-[acyl-carrier protein]. (2E)-Octadecenoyl-[acp] + NADH + H+ <=> Octadecanoyl-[acyl-carrier protein] + NAD+ (R07765, EC 1.3.1.9). Catalysed by enoyl-[acyl-carrier protein] reductase I: fabI.

## Modules complete in this genome
* beta-Oxidation, acyl-CoA synthesis (M00086)
* Fatty acid biosynthesis, elongation (M00083)
